One subsystem of Path2Models BMID000000142259, a genome-scale metabolic model of Edwardsiella tarda C07-087: 6 reactions and 12 genes.
The model assigns no subsystems; reactions are grouped by the KEGG pathway of their KEGG reaction, so a group may be only a fragment of its pathway. Arrows are two-way because the pipeline did not curate directions.

- H2O + UDP-D-glucose(2-) + 2 NAD(+) <-> 3 H(+) + 2 NADH(2-) + UDP-alpha-D-glucuronate(3-) in the intracellular. UDP-glucose:NAD+ 6-oxidoreductase (EC 1.1.1.22), encoded by ETAC_05725.
- ascorbate + Protein N(pi)-phospho-L-histidine <-> Protein histidine + L-ascorbate-6-phosphate in the intracellular. R07671 (EC 2.7.1.69), encoded by ETAC_03265 or ETAC_14575 or ETAC_14580 or ETAC_14585 or ETAC_15700 or ETAC_15705 or ETAC_15710.
- H2O + L-ascorbate-6-phosphate <-> H(+) + 3-dehydro-L-gulonate 6-phosphate in the intracellular. R07677 (EC 3.1.1.-), encoded by ETAC_15695.
- H(+) + 3-dehydro-L-gulonate 6-phosphate <-> L-xylulose 5-phosphate(2-) + CO(2) in the intracellular. 3-dehydro-L-gulonate-6-phosphate carboxy-lyase (EC 4.1.1.85), encoded by ETAC_15715.
- L-xylulose 5-phosphate(2-) <-> L-ribulose 5-phosphate(2-) in the intracellular. L-ribulose-5-phosphate 3-epimerase (EC 5.-.-.-, 5.1.3.1, 5.1.3.22), encoded by ETAC_15720.
- D-xylulose 5-phosphate(2-) <-> L-ribulose 5-phosphate(2-) in the intracellular. L-ribulose-5-phosphate 4-epimerase (EC 5.1.3.4), encoded by ETAC_15725.

Subsystem: Ascorbate and aldarate metabolism